Biosynthesis of secondary metabolites - Oleidesulfovibrio alaskensis (part 1 of 2)
KEGG pathway dde01110
Organism: Oleidesulfovibrio alaskensis (Prokaryotes > Bacteria > Thermodesulfobacteriota > Oleidesulfovibrio)
Derived from the reference map by orthology, which does not show that the pathway is active here.
Class: Pathway map

Valine/isoleucine biosynthesis, pyruvate => valine / 2-oxobutanoate => isoleucine (module M00019, complete in this genome)
1) Pyruvate <=> (S)-2-Acetolactate. (S)-2-Acetolactate + CO2 <=> 2 Pyruvate (R00226, EC 2.2.1.6). Catalysed by acetolactate synthase I/II/III large subunit: Dde_0398, Dde_2168; acetolactate synthase I/III small subunit: Dde_0399, Dde_2167, Dde_3130.
2) (S)-2-Acetolactate <=> 3-Hydroxy-3-methyl-2-oxobutanoic acid (R05071, EC 1.1.1.86). Catalysed by ketol-acid reductoisomerase: Dde_2166.
3) 3-Hydroxy-3-methyl-2-oxobutanoic acid <=> (R)-2,3-Dihydroxy-3-methylbutanoate. (R)-2,3-Dihydroxy-3-methylbutanoate + NADP+ <=> 3-Hydroxy-3-methyl-2-oxobutanoic acid + NADPH + H+ (R04440, EC 1.1.1.86). Catalysed by ketol-acid reductoisomerase: Dde_2166.
  Alternative to steps 2-3: (S)-2-Acetolactate => (R)-2,3-Dihydroxy-3-methylbutanoate. (R)-2,3-Dihydroxy-3-methylbutanoate + NADP+ <=> (S)-2-Acetolactate + NADPH + H+ (R04439, EC 1.1.1.86). Catalysed by ketol-acid reductoisomerase: Dde_2166.
4) (R)-2,3-Dihydroxy-3-methylbutanoate <=> 3-Methyl-2-oxobutanoic acid. (R)-2,3-Dihydroxy-3-methylbutanoate <=> 3-Methyl-2-oxobutanoic acid + H2O (R04441, EC 4.2.1.9). Catalysed by dihydroxy-acid dehydratase: Dde_0116.
5) 3-Methyl-2-oxobutanoic acid <=> L-Valine. L-Valine + 2-Oxoglutarate <=> 3-Methyl-2-oxobutanoic acid + L-Glutamate (R01214, EC 2.6.1.42). Catalysed by branched-chain amino acid aminotransferase: Dde_0065, Dde_0255.
6) New starting compound: 2-Oxobutanoate <=> (S)-2-Aceto-2-hydroxybutanoate. Pyruvate + 2-Oxobutanoate <=> (S)-2-Aceto-2-hydroxybutanoate + CO2 (R08648, EC 2.2.1.6). Catalysed by acetolactate synthase I/II/III large subunit: Dde_0398, Dde_2168; acetolactate synthase I/III small subunit: Dde_0399, Dde_2167, Dde_3130.
7) (S)-2-Aceto-2-hydroxybutanoate <=> (R)-3-Hydroxy-3-methyl-2-oxopentanoate (R05069, EC 1.1.1.86). Catalysed by ketol-acid reductoisomerase: Dde_2166.
8) (R)-3-Hydroxy-3-methyl-2-oxopentanoate <=> (R)-2,3-Dihydroxy-3-methylpentanoate. (R)-2,3-Dihydroxy-3-methylpentanoate + NADP+ <=> (R)-3-Hydroxy-3-methyl-2-oxopentanoate + NADPH + H+ (R05068, EC 1.1.1.86). Catalysed by ketol-acid reductoisomerase: Dde_2166.
9) (R)-2,3-Dihydroxy-3-methylpentanoate <=> (S)-3-Methyl-2-oxopentanoic acid. (R)-2,3-Dihydroxy-3-methylpentanoate <=> (S)-3-Methyl-2-oxopentanoic acid + H2O (R05070, EC 4.2.1.9). Catalysed by dihydroxy-acid dehydratase: Dde_0116.
10) (S)-3-Methyl-2-oxopentanoic acid <=> L-Isoleucine. L-Isoleucine + 2-Oxoglutarate <=> (S)-3-Methyl-2-oxopentanoic acid + L-Glutamate (R02199, EC 2.6.1.42). Catalysed by branched-chain amino acid aminotransferase: Dde_0065, Dde_0255.

C5 isoprenoid biosynthesis, non-mevalonate pathway (module M00096, complete in this genome)
1) D-Glyceraldehyde 3-phosphate + Pyruvate <=> 1-Deoxy-D-xylulose 5-phosphate. Pyruvate + D-Glyceraldehyde 3-phosphate <=> 1-Deoxy-D-xylulose 5-phosphate + CO2 (R05636, EC 2.2.1.7). Catalysed by 1-deoxy-D-xylulose-5-phosphate synthase: Dde_2200.
2) 1-Deoxy-D-xylulose 5-phosphate <=> 2-C-Methyl-D-erythritol 4-phosphate. 2-C-Methyl-D-erythritol 4-phosphate + NADP+ <=> 1-Deoxy-D-xylulose 5-phosphate + NADPH + H+ (R05688, EC 1.1.1.267). Catalysed by 1-deoxy-D-xylulose-5-phosphate reductoisomerase: Dde_1123.
3) 2-C-Methyl-D-erythritol 4-phosphate <=> 4-(Cytidine 5'-diphospho)-2-C-methyl-D-erythritol. 2-C-Methyl-D-erythritol 4-phosphate + CTP <=> 4-(Cytidine 5'-diphospho)-2-C-methyl-D-erythritol + Diphosphate (R05633, EC 2.7.7.60). Catalysed by 2-C-methyl-D-erythritol 4-phosphate cytidylyltransferase / 2-C-methyl-D-erythritol 2,4-cyclodiphosphate synthase: Dde_1726.
4) 4-(Cytidine 5'-diphospho)-2-C-methyl-D-erythritol <=> 2-Phospho-4-(cytidine 5'-diphospho)-2-C-methyl-D-erythritol. 4-(Cytidine 5'-diphospho)-2-C-methyl-D-erythritol + ATP <=> 2-Phospho-4-(cytidine 5'-diphospho)-2-C-methyl-D-erythritol + ADP (R05634, EC 2.7.1.148). Catalysed by 4-diphosphocytidyl-2-C-methyl-D-erythritol kinase: Dde_2125.
5) 2-Phospho-4-(cytidine 5'-diphospho)-2-C-methyl-D-erythritol <=> 2-C-Methyl-D-erythritol 2,4-cyclodiphosphate. 2-Phospho-4-(cytidine 5'-diphospho)-2-C-methyl-D-erythritol <=> 2-C-Methyl-D-erythritol 2,4-cyclodiphosphate + CMP (R05637, EC 4.6.1.12). Catalysed by 2-C-methyl-D-erythritol 4-phosphate cytidylyltransferase / 2-C-methyl-D-erythritol 2,4-cyclodiphosphate synthase: Dde_1726.
6) 2-C-Methyl-D-erythritol 2,4-cyclodiphosphate <=> 1-Hydroxy-2-methyl-2-butenyl 4-diphosphate. 2-C-Methyl-D-erythritol 2,4-cyclodiphosphate + 2 Reduced ferredoxin <=> 1-Hydroxy-2-methyl-2-butenyl 4-diphosphate + H2O + 2 Oxidized ferredoxin (R08689, EC 1.17.7.1). Catalysed by (E)-4-hydroxy-3-methylbut-2-enyl-diphosphate synthase: Dde_2207. Alternatively: 1-Hydroxy-2-methyl-2-butenyl 4-diphosphate + H2O + Oxidized flavodoxin <=> 2-C-Methyl-D-erythritol 2,4-cyclodiphosphate + Reduced flavodoxin (R10859, EC 1.17.7.3). Catalysed by (E)-4-hydroxy-3-methylbut-2-enyl-diphosphate synthase: Dde_2207.
7) 1-Hydroxy-2-methyl-2-butenyl 4-diphosphate <=> Isopentenyl diphosphate. 1-Hydroxy-2-methyl-2-butenyl 4-diphosphate + 2 Reduced ferredoxin + 2 H+ <=> Isopentenyl diphosphate + 2 Oxidized ferredoxin + H2O (R05884, EC 1.17.7.4). Catalysed by 4-hydroxy-3-methylbut-2-en-1-yl diphosphate reductase: Dde_0390.
8) Isopentenyl diphosphate <=> Dimethylallyl diphosphate (R01123, EC 5.3.3.2). Catalysed by isopentenyl-diphosphate Delta-isomerase: Dde_1991.

Lysine biosynthesis, DAP aminotransferase pathway, aspartate => lysine (module M00527, complete in this genome)
1) L-Aspartate <=> 4-Phospho-L-aspartate. ATP + L-Aspartate <=> ADP + 4-Phospho-L-aspartate (R00480, EC 2.7.2.4). Catalysed by aspartate kinase: Dde_2048.
2) 4-Phospho-L-aspartate <=> L-Aspartate 4-semialdehyde. L-Aspartate 4-semialdehyde + Orthophosphate + NADP+ <=> 4-Phospho-L-aspartate + NADPH + H+ (R02291, EC 1.2.1.11). Catalysed by aspartate-semialdehyde dehydrogenase: Dde_0254.
3) L-Aspartate 4-semialdehyde <=> (2S,4S)-4-Hydroxy-2,3,4,5-tetrahydrodipicolinate. L-Aspartate 4-semialdehyde + Pyruvate <=> (2S,4S)-4-Hydroxy-2,3,4,5-tetrahydrodipicolinate + H2O (R10147, EC 4.3.3.7). Catalysed by 4-hydroxy-tetrahydrodipicolinate synthase: Dde_1797.
4) (2S,4S)-4-Hydroxy-2,3,4,5-tetrahydrodipicolinate <=> 2,3,4,5-Tetrahydrodipicolinate. 2,3,4,5-Tetrahydrodipicolinate + NAD+ + H2O <=> (2S,4S)-4-Hydroxy-2,3,4,5-tetrahydrodipicolinate + NADH + H+ (R04198, EC 1.17.1.8). Catalysed by 4-hydroxy-tetrahydrodipicolinate reductase: Dde_2092. Alternatively: 2,3,4,5-Tetrahydrodipicolinate + NADP+ + H2O <=> (2S,4S)-4-Hydroxy-2,3,4,5-tetrahydrodipicolinate + NADPH + H+ (R04199, EC 1.17.1.8). Catalysed by 4-hydroxy-tetrahydrodipicolinate reductase: Dde_2092.
5) 2,3,4,5-Tetrahydrodipicolinate <=> LL-2,6-Diaminoheptanedioate. LL-2,6-Diaminoheptanedioate + 2-Oxoglutarate <=> 2,3,4,5-Tetrahydrodipicolinate + L-Glutamate + H2O (R07613, EC 2.6.1.83). Catalysed by LL-diaminopimelate aminotransferase: Dde_1970.
6) LL-2,6-Diaminoheptanedioate <=> meso-2,6-Diaminoheptanedioate (R02735, EC 5.1.1.7). Catalysed by diaminopimelate epimerase: Dde_1798.
7) meso-2,6-Diaminoheptanedioate <=> L-Lysine. meso-2,6-Diaminoheptanedioate <=> L-Lysine + CO2 (R00451, EC 4.1.1.20). Catalysed by diaminopimelate decarboxylase: Dde_1978, Dde_2664.

Tryptophan biosynthesis, chorismate => tryptophan (module M00023, complete in this genome)
1) Chorismate <=> Anthranilate. Chorismate + Ammonia <=> Anthranilate + Pyruvate + H2O (R00985, EC 4.1.3.27). Catalysed by anthranilate synthase component I: Dde_3484; anthranilate synthase component II: Dde_3483. Alternatively: Chorismate + L-Glutamine <=> Anthranilate + Pyruvate + L-Glutamate (R00986, EC 4.1.3.27). Catalysed by anthranilate synthase component I: Dde_3484; anthranilate synthase component II: Dde_3483.
2) Anthranilate <=> N-(5-Phospho-D-ribosyl)anthranilate. N-(5-Phospho-D-ribosyl)anthranilate + Diphosphate <=> Anthranilate + 5-Phospho-alpha-D-ribose 1-diphosphate (R01073, EC 2.4.2.18). Catalysed by anthranilate phosphoribosyltransferase: Dde_3482.
3) N-(5-Phospho-D-ribosyl)anthranilate <=> 1-(2-Carboxyphenylamino)-1-deoxy-D-ribulose 5-phosphate (R03509, EC 5.3.1.24). Catalysed by phosphoribosylanthranilate isomerase: Dde_1054, Dde_3480.
4) 1-(2-Carboxyphenylamino)-1-deoxy-D-ribulose 5-phosphate <=> Indoleglycerol phosphate. 1-(2-Carboxyphenylamino)-1-deoxy-D-ribulose 5-phosphate <=> Indoleglycerol phosphate + CO2 + H2O (R03508, EC 4.1.1.48). Catalysed by indole-3-glycerol phosphate synthase: Dde_3481.
5) Indoleglycerol phosphate <=> L-Tryptophan. L-Serine + Indoleglycerol phosphate <=> L-Tryptophan + D-Glyceraldehyde 3-phosphate + H2O (R02722, EC 4.2.1.20). Catalysed by tryptophan synthase alpha chain: Dde_3478; tryptophan synthase beta chain: Dde_0079, Dde_3479.

Leucine biosynthesis, 2-oxoisovalerate => 2-oxoisocaproate (module M00432, complete in this genome)
1) 3-Methyl-2-oxobutanoic acid + Acetyl-CoA <=> alpha-Isopropylmalate. alpha-Isopropylmalate + CoA <=> Acetyl-CoA + 3-Methyl-2-oxobutanoic acid + H2O (R01213, EC 2.3.3.13). Catalysed by 2-isopropylmalate synthase: Dde_2049, Dde_3218.
2) alpha-Isopropylmalate <=> (2R,3S)-3-Isopropylmalate. alpha-Isopropylmalate <=> 2-Isopropylmaleate + H2O (R03968, EC 4.2.1.33). Catalysed by 3-isopropylmalate/(R)-2-methylmalate dehydratase large subunit: Dde_3219; 3-isopropylmalate/(R)-2-methylmalate dehydratase small subunit: Dde_3220. Then: (2R,3S)-3-Isopropylmalate <=> 2-Isopropylmaleate + H2O (R04001, EC 4.2.1.33). Catalysed by 3-isopropylmalate/(R)-2-methylmalate dehydratase large subunit: Dde_3219; 3-isopropylmalate/(R)-2-methylmalate dehydratase small subunit: Dde_3220.
3) (2R,3S)-3-Isopropylmalate => 4-Methyl-2-oxopentanoate. (2R,3S)-3-Isopropylmalate + NAD+ <=> (2S)-2-Isopropyl-3-oxosuccinate + NADH + H+ (R04426, EC 1.1.1.85). Catalysed by 3-isopropylmalate dehydrogenase: Dde_3222. Then: 4-Methyl-2-oxopentanoate + CO2 <=> (2S)-2-Isopropyl-3-oxosuccinate (R01652). Non-enzymatic.

dTDP-L-Rha biosynthesis, Glc-1P => dTDP-L-Rha (module M00793, complete in this genome)
1) D-Glucose 1-phosphate <=> dTDP-glucose. dTTP + D-Glucose 1-phosphate <=> Diphosphate + dTDP-glucose (R02328, EC 2.7.7.24). Catalysed by glucose-1-phosphate thymidylyltransferase: Dde_2693.
2) dTDP-glucose <=> dTDP-4-oxo-6-deoxy-D-glucose. dTDP-glucose <=> dTDP-4-oxo-6-deoxy-D-glucose + H2O (R06513, EC 4.2.1.46). Catalysed by dTDP-glucose 4,6-dehydratase: Dde_2182.
3) dTDP-4-oxo-6-deoxy-D-glucose <=> dTDP-4-dehydro-beta-L-rhamnose (R06514, EC 5.1.3.13). Catalysed by dTDP-4-dehydrorhamnose 3,5-epimerase: Dde_2930, Dde_3696.
4) dTDP-4-dehydro-beta-L-rhamnose <=> dTDP-L-rhamnose. dTDP-L-rhamnose + NADP+ <=> dTDP-4-dehydro-beta-L-rhamnose + NADPH + H+ (R02777, EC 1.1.1.133). Catalysed by dTDP-4-dehydrorhamnose reductase: Dde_2183.

C10-C20 isoprenoid biosynthesis, bacteria (module M00364, complete in this genome)
1) Dimethylallyl diphosphate + Isopentenyl diphosphate <=> Geranyl diphosphate. Dimethylallyl diphosphate + Isopentenyl diphosphate <=> Diphosphate + Geranyl diphosphate (R01658, EC 2.5.1.1). Catalysed by geranylgeranyl diphosphate synthase, type II: Dde_2201.
2) Geranyl diphosphate + Isopentenyl diphosphate <=> trans,trans-Farnesyl diphosphate. Geranyl diphosphate + Isopentenyl diphosphate <=> Diphosphate + trans,trans-Farnesyl diphosphate (R02003, EC 2.5.1.10). Catalysed by geranylgeranyl diphosphate synthase, type II: Dde_2201.
3) trans,trans-Farnesyl diphosphate + Isopentenyl diphosphate <=> Geranylgeranyl diphosphate. trans,trans-Farnesyl diphosphate + Isopentenyl diphosphate <=> Diphosphate + Geranylgeranyl diphosphate (R02061, EC 2.5.1.29). Catalysed by geranylgeranyl diphosphate synthase, type II: Dde_2201.

Heme biosynthesis, archaea, siroheme => heme (module M00847, complete in this genome)
1) Siroheme <=> 12,18-Didecarboxysiroheme. Siroheme <=> 12,18-Didecarboxysiroheme + 2 CO2 (R12000, EC 4.1.1.111). Catalysed by siroheme decarboxylase: Dde_2578, Dde_3179.
2) 12,18-Didecarboxysiroheme <=> Fe-coproporphyrin III (R12001). Catalysed by Fe-coproporphyrin III synthase: Dde_2575.
3) Fe-coproporphyrin III <=> Heme. Fe-coproporphyrin III + 2 S-Adenosyl-L-methionine <=> Heme + 2 CO2 + 2 5'-Deoxyadenosine + 2 L-Methionine (R12002, EC 1.3.98.6). Catalysed by AdoMet-dependent heme synthase: Dde_2577.

Cysteine biosynthesis, serine => cysteine (module M00021, complete in this genome)
1) L-Serine <=> O-Acetyl-L-serine. L-Serine + Acetyl-CoA <=> O-Acetyl-L-serine + CoA (R00586, EC 2.3.1.30). Catalysed by serine O-acetyltransferase: Dde_3081.
2) O-Acetyl-L-serine + Hydrogen sulfide <=> L-Cysteine. O-Acetyl-L-serine + Hydrogen sulfide <=> L-Cysteine + Acetate (R00897, EC 2.5.1.47). Catalysed by cysteine synthase: Dde_3080.

Histidine biosynthesis, PRPP => histidine (module M00026, partly present)
1) 5-Phospho-alpha-D-ribose 1-diphosphate <=> 1-(5-Phospho-D-ribosyl)-ATP. 1-(5-Phospho-D-ribosyl)-ATP + Diphosphate <=> ATP + 5-Phospho-alpha-D-ribose 1-diphosphate (R01071, EC 2.4.2.17). Catalysed by ATP phosphoribosyltransferase: Dde_3566.
2) 1-(5-Phospho-D-ribosyl)-ATP <=> Phosphoribosyl-AMP. Reaction R04035. No gene is listed for this step.
3) Phosphoribosyl-AMP <=> 5-(5-Phospho-D-ribosylaminoformimino)-1-(5-phosphoribosyl)-imidazole-4-carboxamide. Phosphoribosyl-AMP + H2O <=> 5-(5-Phospho-D-ribosylaminoformimino)-1-(5-phosphoribosyl)-imidazole-4-carboxamide (R04037, EC 3.5.4.19). Catalysed by phosphoribosyl-AMP cyclohydrolase: Dde_3567.
4) 5-(5-Phospho-D-ribosylaminoformimino)-1-(5-phosphoribosyl)-imidazole-4-carboxamide <=> N-(5'-Phospho-D-1'-ribulosylformimino)-5-amino-1-(5''-phospho-D-ribosyl)-4-imidazolecarboxamide (R04640, EC 5.3.1.16). Catalysed by phosphoribosylformimino-5-aminoimidazole carboxamide ribotide isomerase: Dde_1465.
5) N-(5'-Phospho-D-1'-ribulosylformimino)-5-amino-1-(5''-phospho-D-ribosyl)-4-imidazolecarboxamide <=> D-erythro-1-(Imidazol-4-yl)glycerol 3-phosphate. N-(5'-Phospho-D-1'-ribulosylformimino)-5-amino-1-(5''-phospho-D-ribosyl)-4-imidazolecarboxamide + L-Glutamine <=> D-erythro-1-(Imidazol-4-yl)glycerol 3-phosphate + 1-(5'-Phosphoribosyl)-5-amino-4-imidazolecarboxamide + L-Glutamate (R04558, EC 4.3.2.10). Catalysed by imidazole glycerol-phosphate synthase subunit HisF: Dde_0331; imidazole glycerol-phosphate synthase subunit HisH: Dde_0332.
6) D-erythro-1-(Imidazol-4-yl)glycerol 3-phosphate <=> 3-(Imidazol-4-yl)-2-oxopropyl phosphate. D-erythro-1-(Imidazol-4-yl)glycerol 3-phosphate <=> 3-(Imidazol-4-yl)-2-oxopropyl phosphate + H2O (R03457, EC 4.2.1.19). Catalysed by imidazoleglycerol-phosphate dehydratase: Dde_1467.
7) 3-(Imidazol-4-yl)-2-oxopropyl phosphate <=> L-Histidinol phosphate. L-Histidinol phosphate + 2-Oxoglutarate <=> 3-(Imidazol-4-yl)-2-oxopropyl phosphate + L-Glutamate (R03243, EC 2.6.1.9). Catalysed by histidinol-phosphate aminotransferase: Dde_1453.
8) L-Histidinol phosphate <=> L-Histidinol. L-Histidinol phosphate + H2O <=> L-Histidinol + Orthophosphate (R03013, EC 3.1.3.15). Catalysed by histidinol-phosphatase (PHP family): Dde_1057.
9) L-Histidinol <=> L-Histidinal. L-Histidinol + NAD+ <=> L-Histidinal + NADH + H+ (R03012, EC 1.1.1.23). Catalysed by histidinol dehydrogenase: Dde_1008.
10) L-Histidinal <=> L-Histidine. L-Histidinal + H2O + NAD+ <=> L-Histidine + NADH + H+ (R01163, EC 1.1.1.23). Catalysed by histidinol dehydrogenase: Dde_1008.

Riboflavin biosynthesis, plants and bacteria, GTP => riboflavin/FMN/FAD (module M00125, partly present)
1) GTP <=> 2,5-Diamino-6-(5-phospho-D-ribosylamino)pyrimidin-4(3H)-one. GTP + 4 H2O <=> Formate + 2,5-Diamino-6-(5-phospho-D-ribosylamino)pyrimidin-4(3H)-one + 2 Orthophosphate (R00425, EC 3.5.4.25). Catalysed by 3,4-dihydroxy 2-butanone 4-phosphate synthase / GTP cyclohydrolase II: Dde_2436.
2) 2,5-Diamino-6-(5-phospho-D-ribosylamino)pyrimidin-4(3H)-one <=> 5-Amino-6-(5'-phosphoribosylamino)uracil. 2,5-Diamino-6-(5-phospho-D-ribosylamino)pyrimidin-4(3H)-one + H2O <=> 5-Amino-6-(5'-phosphoribosylamino)uracil + Ammonia (R03459, EC 3.5.4.26). Catalysed by diaminohydroxyphosphoribosylaminopyrimidine deaminase / 5-amino-6-(5-phosphoribosylamino)uracil reductase: Dde_2434.
3) 5-Amino-6-(5'-phosphoribosylamino)uracil <=> 5-Amino-6-(5'-phospho-D-ribitylamino)uracil. 5-Amino-6-(5'-phospho-D-ribitylamino)uracil + NADP+ <=> 5-Amino-6-(5'-phosphoribosylamino)uracil + NADPH + H+ (R03458, EC 1.1.1.193). Catalysed by diaminohydroxyphosphoribosylaminopyrimidine deaminase / 5-amino-6-(5-phosphoribosylamino)uracil reductase: Dde_2434.
4) 5-Amino-6-(5'-phospho-D-ribitylamino)uracil <=> 5-Amino-6-(1-D-ribitylamino)uracil. Reaction R07280. No gene is listed for this step.
5) New starting compound: D-Ribulose 5-phosphate <=> L-3,4-Dihydroxybutan-2-one 4-phosphate. D-Ribulose 5-phosphate <=> L-3,4-Dihydroxybutan-2-one 4-phosphate + Formate (R07281, EC 4.1.99.12). Catalysed by 3,4-dihydroxy 2-butanone 4-phosphate synthase: Dde_1050; 3,4-dihydroxy 2-butanone 4-phosphate synthase / GTP cyclohydrolase II: Dde_2436.
6) 5-Amino-6-(1-D-ribitylamino)uracil + L-3,4-Dihydroxybutan-2-one 4-phosphate <=> 6,7-Dimethyl-8-(D-ribityl)lumazine. 5-Amino-6-(1-D-ribitylamino)uracil + L-3,4-Dihydroxybutan-2-one 4-phosphate <=> 6,7-Dimethyl-8-(D-ribityl)lumazine + 2 H2O + Orthophosphate (R04457, EC 2.5.1.78). Catalysed by 6,7-dimethyl-8-ribityllumazine synthase: Dde_2437.
7) 6,7-Dimethyl-8-(D-ribityl)lumazine <=> Riboflavin. 2 6,7-Dimethyl-8-(D-ribityl)lumazine <=> Riboflavin + 5-Amino-6-(1-D-ribitylamino)uracil (R00066, EC 2.5.1.9). Catalysed by riboflavin synthase: Dde_2435.
8) Riboflavin <=> FMN. ATP + Riboflavin <=> ADP + FMN (R00549, EC 2.7.1.26). Catalysed by riboflavin kinase / FMN adenylyltransferase: Dde_3505.
9) FMN <=> FAD. ATP + FMN <=> Diphosphate + FAD (R00161, EC 2.7.7.2). Catalysed by riboflavin kinase / FMN adenylyltransferase: Dde_3505.

Siroheme biosynthesis, glutamyl-tRNA => siroheme (module M00846, partly present)
1) L-Glutamyl-tRNA(Glu) <=> (S)-4-Amino-5-oxopentanoate. L-Glutamyl-tRNA(Glu) + NADPH + H+ <=> (S)-4-Amino-5-oxopentanoate + tRNA(Glu) + NADP+ (R04109, EC 1.2.1.70). Catalysed by glutamyl-tRNA reductase: Dde_2025.
2) (S)-4-Amino-5-oxopentanoate <=> 5-Aminolevulinate. 5-Aminolevulinate <=> (S)-4-Amino-5-oxopentanoate (R02272, EC 5.4.3.8). Catalysed by glutamate-1-semialdehyde 2,1-aminomutase: Dde_3180.
3) 5-Aminolevulinate <=> Porphobilinogen. 2 5-Aminolevulinate <=> Porphobilinogen + 2 H2O (R00036, EC 4.2.1.24). Catalysed by porphobilinogen synthase: Dde_2576.
4) Porphobilinogen <=> Hydroxymethylbilane. 4 Porphobilinogen + H2O <=> Hydroxymethylbilane + 4 Ammonia (R00084, EC 2.5.1.61). Catalysed by hydroxymethylbilane synthase: Dde_2621.
5) Hydroxymethylbilane <=> Uroporphyrinogen III. Hydroxymethylbilane <=> Uroporphyrinogen III + H2O (R03165, EC 4.2.1.75). Catalysed by uroporphyrinogen III methyltransferase / synthase: Dde_2837.
6) Uroporphyrinogen III <=> Precorrin 2. 2 S-Adenosyl-L-methionine + Uroporphyrinogen III <=> 2 S-Adenosyl-L-homocysteine + Precorrin 2 (R03194, EC 2.1.1.107). Catalysed by uroporphyrinogen III methyltransferase / synthase: Dde_2837.
7) Precorrin 2 <=> Sirohydrochlorin. Precorrin 2 + NAD+ <=> Sirohydrochlorin + NADH + H+ (R03947, EC 1.3.1.76). Catalysed by precorrin-2 dehydrogenase: Dde_2023.
8) Sirohydrochlorin <=> Siroheme. Reaction R02864. No gene is listed for this step.

Threonine biosynthesis, aspartate => homoserine => threonine (module M00018, partly present)
1) L-Aspartate <=> 4-Phospho-L-aspartate. Reaction R00480 (Dde_2048), as in step 1 of module M00527.
2) 4-Phospho-L-aspartate <=> L-Aspartate 4-semialdehyde. Reaction R02291 (Dde_0254), as in step 2 of module M00527.
3) L-Aspartate 4-semialdehyde <=> L-Homoserine. L-Homoserine + NAD+ <=> L-Aspartate 4-semialdehyde + NADH + H+ (R01773, EC 1.1.1.3). Catalysed by homoserine dehydrogenase: Dde_2731. Alternatively: L-Homoserine + NADP+ <=> L-Aspartate 4-semialdehyde + NADPH + H+ (R01775, EC 1.1.1.3). Catalysed by homoserine dehydrogenase: Dde_2731.
4) L-Homoserine <=> O-Phospho-L-homoserine. Reaction R01771. No gene is listed for this step.
5) O-Phospho-L-homoserine <=> L-Threonine. O-Phospho-L-homoserine + H2O <=> L-Threonine + Orthophosphate (R01466, EC 4.2.3.1). Catalysed by threonine synthase: Dde_0171.

Ornithine-ammonia cycle (module M00978, partly present)
1) Ammonia <=> L-Glutamine. ATP + L-Glutamate + Ammonia <=> ADP + Orthophosphate + L-Glutamine (R00253, EC 6.3.1.2). Catalysed by glutamine synthetase: Dde_0102, Dde_0104.
2) L-Glutamine <=> Carbamoyl phosphate. 2 ATP + L-Glutamine + HCO3- + H2O <=> 2 ADP + Orthophosphate + L-Glutamate + Carbamoyl phosphate (R00575, EC 6.3.5.5). Catalysed by carbamoyl-phosphate synthase large subunit: Dde_0333; carbamoyl-phosphate synthase small subunit: Dde_3646.
3) Carbamoyl phosphate <=> L-Citrulline. Carbamoyl phosphate + L-Ornithine <=> Orthophosphate + L-Citrulline (R01398, EC 2.1.3.3). Catalysed by ornithine carbamoyltransferase: Dde_2532.
4) L-Citrulline <=> N-(L-Arginino)succinate. ATP + L-Citrulline + L-Aspartate <=> AMP + Diphosphate + N-(L-Arginino)succinate (R01954, EC 6.3.4.5). Catalysed by argininosuccinate synthase: Dde_2531.
5) N-(L-Arginino)succinate <=> L-Arginine. N-(L-Arginino)succinate <=> Fumarate + L-Arginine (R01086, EC 4.3.2.1). Catalysed by argininosuccinate lyase: Dde_2530.
6) L-Arginine <=> CO2 + Ammonia. Reaction R13308. No gene is listed for this step.

Shikimate pathway, phosphoenolpyruvate + erythrose-4P => chorismate (module M00022, partly present)
1) Phosphoenolpyruvate + D-Erythrose 4-phosphate <=> 2-Dehydro-3-deoxy-D-arabino-heptonate 7-phosphate. Reaction R01826. No gene is listed for this step.
2) 2-Dehydro-3-deoxy-D-arabino-heptonate 7-phosphate <=> 3-Dehydroquinate. Reaction R03083. No gene is listed for this step.
3) 3-Dehydroquinate <=> 3-Dehydroshikimate. 3-Dehydroquinate <=> 3-Dehydroshikimate + H2O (R03084, EC 4.2.1.10). Catalysed by 3-dehydroquinate dehydratase II: Dde_1952.
4) 3-Dehydroshikimate <=> Shikimate. Reaction R02413. No gene is listed for this step.
5) Shikimate <=> Shikimate 3-phosphate. ATP + Shikimate <=> ADP + Shikimate 3-phosphate (R02412, EC 2.7.1.71). Catalysed by shikimate kinase: Dde_2609, Dde_2728.
6) Shikimate 3-phosphate <=> 5-O-(1-Carboxyvinyl)-3-phosphoshikimate. Phosphoenolpyruvate + Shikimate 3-phosphate <=> Orthophosphate + 5-O-(1-Carboxyvinyl)-3-phosphoshikimate (R03460, EC 2.5.1.19). Catalysed by 3-phosphoshikimate 1-carboxyvinyltransferase: Dde_3486.
7) 5-O-(1-Carboxyvinyl)-3-phosphoshikimate <=> Chorismate. 5-O-(1-Carboxyvinyl)-3-phosphoshikimate <=> Chorismate + Orthophosphate (R01714, EC 4.2.3.5). Catalysed by chorismate synthase: Dde_2726.

Pantothenate biosynthesis, valine/L-aspartate => pantothenate (module M00119, partly present)
1) L-Valine <=> 3-Methyl-2-oxobutanoic acid. Reaction R01214 (Dde_0065, Dde_0255), as in step 5 of module M00019.
2) 3-Methyl-2-oxobutanoic acid <=> 2-Dehydropantoate. 5,10-Methylenetetrahydrofolate + 3-Methyl-2-oxobutanoic acid + H2O <=> Tetrahydrofolate + 2-Dehydropantoate (R01226, EC 2.1.2.11). Catalysed by 3-methyl-2-oxobutanoate hydroxymethyltransferase: Dde_1500.
3) 2-Dehydropantoate <=> (R)-Pantoate. Reaction R02472. No gene is listed for this step.
4) New starting compound: L-Aspartate <=> beta-Alanine. Reaction R00489. No gene is listed for this step.
5) (R)-Pantoate + beta-Alanine <=> Pantothenate. ATP + (R)-Pantoate + beta-Alanine <=> AMP + Diphosphate + Pantothenate (R02473, EC 6.3.2.1). Catalysed by pantoate--beta-alanine ligase: Dde_1498.

Trehalose biosynthesis, D-glucose-1P => trehalose (module M00565, partly present)
1) D-Glucose 1-phosphate <=> ADP-glucose. Reaction R00948. No gene is listed for this step.
2) ADP-glucose <=> Amylose. ADP-glucose + Amylose <=> ADP + Amylose (R02421, EC 2.4.1.21). Catalysed by starch synthase: Dde_2286.
3) Amylose <=> Starch (R02110, EC 2.4.1.18). Catalysed by 1,4-alpha-glucan branching enzyme: Dde_2285.
4) Starch <=> Maltodextrin. Reaction R11261. No gene is listed for this step.
5) Maltodextrin <=> 1-alpha-D-[(1->4)-alpha-D-Glucosyl](n-1)-alpha-D-glucopyranoside. Reaction R01824. No gene is listed for this step.
6) 1-alpha-D-[(1->4)-alpha-D-Glucosyl](n-1)-alpha-D-glucopyranoside <=> alpha,alpha-Trehalose. 1-alpha-D-[(1->4)-alpha-D-Glucosyl](n-1)-alpha-D-glucopyranoside + H2O <=> alpha,alpha-Trehalose + Maltodextrin (R11256, EC 3.2.1.141). Catalysed by maltooligosyltrehalose trehalohydrolase: Dde_0999.

Further reactions
  trans-Anhydromevalonate 5-phosphate <=> Isopentenyl phosphate. trans-Anhydromevalonate 5-phosphate <=> Isopentenyl phosphate + CO2 (R12895, EC 4.1.1.126). Catalysed by flavin prenyltransferase: Dde_0150.
  L-Glutamate <=> L-Glutamyl-tRNA(Glu). tRNA(Glu) + L-Glutamate + ATP <=> L-Glutamyl-tRNA(Glu) + Diphosphate + AMP (R05578, EC 6.1.1.17). Catalysed by glutamyl-tRNA synthetase: Dde_2004, Dde_2648.
  2-Phosphoglycolate <=> Glycolate. 2-Phosphoglycolate + H2O <=> Glycolate + Orthophosphate (R01334, EC 3.1.3.18). Catalysed by phosphoglycolate phosphatase: Dde_2173, Dde_2190.
  Glycolate + Oxygen <=> Glyoxylate + Hydrogen peroxide (R00475, EC 1.1.3.15). Catalysed by glycolate dehydrogenase FAD-linked subunit: Dde_0182, Dde_1087, Dde_3239; glycolate dehydrogenase iron-sulfur subunit: Dde_1085, Dde_3240.
  Glyoxylate + L-Glutamate <=> 2-Oxoglutarate + Glycine. Glycine + 2-Oxoglutarate <=> Glyoxylate + L-Glutamate (R00372, EC 2.6.1.-). Catalysed by 2-aminoadipate transaminase: Dde_1376.
  Glycine <=> L-Serine. 5,10-Methylenetetrahydrofolate + Glycine + H2O <=> Tetrahydrofolate + L-Serine (R00945, EC 2.1.2.1). Catalysed by glycine hydroxymethyltransferase: Dde_2432.
  Hydroxypyruvate <=> D-Glycerate. D-Glycerate + NAD+ <=> Hydroxypyruvate + NADH + H+ (R01388, EC 1.1.1.29). Catalysed by glycerate dehydrogenase: Dde_1681.
  Glycine <=> Ammonia. Glycine + Tetrahydrofolate + NAD+ <=> 5,10-Methylenetetrahydrofolate + Ammonia + CO2 + NADH + H+ (R01221, EC 1.4.1.27). Catalysed by glycine cleavage system P protein (glycine dehydrogenase) subunit 1: Dde_1692; glycine cleavage system P protein (glycine dehydrogenase) subunit 2: Dde_1691; dihydrolipoyl dehydrogenase: Dde_1690; glycine cleavage system T protein (aminomethyltransferase): Dde_1996; glycine cleavage system H protein: Dde_1693.
  Demethylmenaquinol <=> Menaquinol. Demethylmenaquinol + S-Adenosyl-L-methionine <=> Menaquinol + S-Adenosyl-L-homocysteine (R09736, EC 2.1.1.163). Catalysed by demethylmenaquinone methyltransferase / 2-methoxy-6-polyprenyl-1,4-benzoquinol methylase: Dde_3185.
  4-Hydroxybenzoate + all-trans-Polyprenyl diphosphate <=> 4-Hydroxy-3-polyprenylbenzoate. all-trans-Polyprenyl diphosphate + 4-Hydroxybenzoate <=> 4-Hydroxy-3-polyprenylbenzoate + Diphosphate (R05000, EC 2.5.1.39). Catalysed by 4-hydroxybenzoate polyprenyltransferase: Dde_1392.
  4-Hydroxy-3-polyprenylbenzoate <=> 2-Polyprenylphenol. 2-Polyprenylphenol + CO2 <=> 4-Hydroxy-3-polyprenylbenzoate (R04985, EC 4.1.1.98). Catalysed by 4-hydroxy-3-polyprenylbenzoate decarboxylase: Dde_1323; flavin prenyltransferase: Dde_0150.
  2-Methoxy-6-all-trans-polyprenyl-1,4-benzoquinol <=> 5-Methoxy-2-methyl-3-(all-trans-polyprenyl)benzene-1,4-diol. S-Adenosyl-L-methionine + 2-Methoxy-6-all-trans-polyprenyl-1,4-benzoquinol <=> S-Adenosyl-L-homocysteine + 5-Methoxy-2-methyl-3-(all-trans-polyprenyl)benzene-1,4-diol (R09737, EC 2.1.1.201). Catalysed by demethylmenaquinone methyltransferase / 2-methoxy-6-polyprenyl-1,4-benzoquinol methylase: Dde_3185.
  D-Fructose 6-phosphate <=> D-Mannose 6-phosphate. D-Mannose 6-phosphate <=> D-Fructose 6-phosphate (R00772, EC 5.3.1.8). Catalysed by mannose-1-phosphate guanylyltransferase / mannose-6-phosphate isomerase: Dde_2931.
  D-Mannose 6-phosphate <=> D-Mannose 1-phosphate (R01818, EC 5.4.2.8). Catalysed by phosphomannomutase / phosphoglucomutase: Dde_2945.
  D-Mannose 1-phosphate <=> GDP-mannose. GTP + D-Mannose 1-phosphate <=> Diphosphate + GDP-mannose (R00885, EC 2.7.7.13). Catalysed by mannose-1-phosphate guanylyltransferase / mannose-6-phosphate isomerase: Dde_2931.
  Anthraniloyl-CoA <=> 2-Methylquinolin-4-ol. Anthraniloyl-CoA + 2 Malonyl-CoA <=> 2-Methylquinolin-4-ol + 3 CO2 + 3 CoA (R12049, EC 2.3.1.-). Catalysed by acyl carrier protein: Dde_2430, Dde_2659.
  Indoleglycerol phosphate <=> Indole. Indoleglycerol phosphate <=> Indole + D-Glyceraldehyde 3-phosphate (R02340, EC 4.2.1.20). Catalysed by tryptophan synthase alpha chain: Dde_3478; tryptophan synthase beta chain: Dde_0079, Dde_3479.
  L-Methionine <=> S-Adenosyl-L-methionine. Orthophosphate + Diphosphate + S-Adenosyl-L-methionine <=> ATP + L-Methionine + H2O (R00177, EC 2.5.1.6). Catalysed by S-adenosylmethionine synthetase: Dde_1496.
  L-Tryptophan <=> Tryptamine. L-Tryptophan <=> Tryptamine + CO2 (R00685, EC 4.1.1.105, 4.1.1.28). Catalysed by aromatic-L-amino-acid/L-tryptophan decarboxylase: Dde_1124.
  Acetyl-CoA + Oxaloacetate <=> Citrate. Citrate + CoA <=> Acetyl-CoA + H2O + Oxaloacetate (R00351, EC 2.3.3.3). Catalysed by citrate (Re)-synthase: Dde_0520.
  Citrate <=> cis-Aconitate. Citrate <=> cis-Aconitate + H2O (R01325, EC 4.2.1.3). Catalysed by aconitate hydratase: Dde_1406.
  cis-Aconitate <=> Isocitrate. Isocitrate <=> cis-Aconitate + H2O (R01900, EC 4.2.1.3). Catalysed by aconitate hydratase: Dde_1406.
  (S)-Malate <=> Glyoxylate. (S)-Malate + CoA <=> Acetyl-CoA + H2O + Glyoxylate (R00472, EC 2.3.3.9). Catalysed by malate synthase: Dde_1174.
  Chorismate <=> Prephenate (R01715, EC 5.4.99.5). Catalysed by chorismate mutase / prephenate dehydratase: Dde_3487.
  Prephenate <=> Phenylpyruvate. Prephenate <=> Phenylpyruvate + H2O + CO2 (R01373, EC 4.2.1.51). Catalysed by chorismate mutase / prephenate dehydratase: Dde_3487.
  Phenylpyruvate <=> L-Phenylalanine. L-Phenylalanine + 2-Oxoglutarate <=> Phenylpyruvate + L-Glutamate (R00694, EC 2.6.1.1, 2.6.1.9). Catalysed by aspartate aminotransferase: Dde_3596; histidinol-phosphate aminotransferase: Dde_1453; aspartate aminotransferase: Dde_1103.
  L-Arogenate <=> L-Phenylalanine. L-Arogenate <=> L-Phenylalanine + H2O + CO2 (R00691, EC 4.2.1.51). Catalysed by chorismate mutase / prephenate dehydratase: Dde_3487.
  trans,trans-Farnesyl diphosphate <=> di-trans,poly-cis-Undecaprenyl diphosphate. trans,trans-Farnesyl diphosphate + 8 Isopentenyl diphosphate <=> di-trans,poly-cis-Undecaprenyl diphosphate + 8 Diphosphate (R06447, EC 2.5.1.31). Catalysed by undecaprenyl diphosphate synthase: Dde_1126.
  trans,trans-Farnesyl diphosphate <=> all-trans-Octaprenyl diphosphate. trans,trans-Farnesyl diphosphate + 5 Isopentenyl diphosphate <=> all-trans-Octaprenyl diphosphate + 5 Diphosphate (R09248, EC 2.5.1.90). Catalysed by octaprenyl-diphosphate synthase: Dde_3189.
  S-Farnesyl protein <=> Protein C-terminal S-farnesyl-L-cysteine. S-Farnesyl protein + H2O <=> Protein C-terminal S-farnesyl-L-cysteine + Peptide (R09845, EC 3.4.24.84). Catalysed by STE24 endopeptidase: Dde_0070.
  Acyl-carrier protein + Malonyl-CoA <=> Malonyl-[acyl-carrier protein]. Malonyl-CoA + Acyl-carrier protein <=> CoA + Malonyl-[acyl-carrier protein] (R01626, EC 2.3.1.39). Catalysed by [acyl-carrier-protein] S-malonyltransferase: Dde_2294.
  Acetyl-CoA <=> Malonyl-CoA. ATP + Acetyl-CoA + HCO3- <=> ADP + Orthophosphate + Malonyl-CoA (R00742, EC 6.4.1.2). Catalysed by acetyl-CoA carboxylase carboxyl transferase subunit alpha: Dde_1542.
  Acetaldehyde <=> Acetate. Acetaldehyde + NAD+ + H2O <=> Acetate + NADH + H+ (R00710, EC 1.2.1.3). Catalysed by aldehyde dehydrogenase (NAD+): Dde_3121.
  Acetate <=> Acetyl-CoA. ATP + Acetate + CoA <=> AMP + Diphosphate + Acetyl-CoA (R00235, EC 6.2.1.1). Catalysed by acetyl-CoA synthetase: Dde_2317, Dde_2823, Dde_3207.
